A KEGG organism pathway
Organism: Actinoplanes sp. N902-109 (Prokaryotes > Bacteria > Actinomycetota > Actinoplanes)
The steps and any description are KEGG's general ones. This genome's genes are matched to them by orthology.

Reactions
- 5-Aminopentanoate <=> 5-Oxopentanoate. 5-Aminopentanoate + 2-Oxoglutarate <=> 5-Oxopentanoate + L-Glutamate (R02274, EC 2.6.1.48). Catalysed by 4-aminobutyrate aminotransferase / (S)-3-amino-2-methylpropionate transaminase / 5-aminovalerate transaminase: gabT (L083_4210).
- 5-Oxopentanoate <=> Glutarate. 5-Oxopentanoate + NAD+ + H2O <=> Glutarate + NADH + H+ (R02401, EC 1.2.1.20). Catalysed by succinate-semialdehyde dehydrogenase / glutarate-semialdehyde dehydrogenase: gabD1 (L083_3607), L083_7144.
- Glutaryl-CoA => Crotonoyl-CoA. Glutaryl-CoA + Electron-transferring flavoprotein <=> Crotonoyl-CoA + Reduced electron-transferring flavoprotein + CO2 (R02488, EC 1.3.8.6). Catalysed by glutaryl-CoA dehydrogenase: L083_0530, L083_5270, L083_5709.
- Crotonoyl-CoA => (S)-3-Hydroxybutanoyl-CoA. (S)-3-Hydroxybutanoyl-CoA <=> Crotonoyl-CoA + H2O (R03026, EC 4.2.1.17). Catalysed by enoyl-CoA hydratase: L083_7012; 3-hydroxyacyl-CoA dehydrogenase / enoyl-CoA hydratase / 3-hydroxybutyryl-CoA epimerase: L083_5519.
- (S)-3-Hydroxybutanoyl-CoA <=> Acetoacetyl-CoA. (S)-3-Hydroxybutanoyl-CoA + NAD+ <=> Acetoacetyl-CoA + NADH + H+ (R01975, EC 1.1.1.35). Catalysed by 3-hydroxyacyl-CoA dehydrogenase / enoyl-CoA hydratase / 3-hydroxybutyryl-CoA epimerase: L083_5519.
- Acetoacetyl-CoA => Acetyl-CoA. 2 Acetyl-CoA <=> CoA + Acetoacetyl-CoA (R00238, EC 2.3.1.9). Catalysed by acetyl-CoA C-acetyltransferase: L083_1107, pcaF (L083_7035).
- L-Lysine <=> D-Lysine (R00460, EC 5.1.1.10). Catalysed by amino-acid racemase: L083_6299.
- Enzyme N6-(dihydrolipoyl)lysine => Enzyme N6-(lipoyl)lysine. Enzyme N6-(dihydrolipoyl)lysine + NAD+ <=> Enzyme N6-(lipoyl)lysine + NADH + H+ (R07618, EC 1.8.1.4). Catalysed by dihydrolipoyl dehydrogenase: L083_1864.
- Cadaverine => 5-Aminopentanal. Cadaverine + 2-Oxoglutarate <=> 5-Aminopentanal + L-Glutamate (R12214, EC 2.6.1.82). Catalysed by putrescine aminotransferase: L083_2318.
- L-Lysine <=> (3S)-3,6-Diaminohexanoate (R00461, EC 5.4.3.2). Catalysed by lysine 2,3-aminomutase: L083_3925.
- (3S)-3,6-Diaminohexanoate <=> (3S,5S)-3,5-Diaminohexanoate (R03275, EC 5.4.3.3). Catalysed by beta-lysine 5,6-aminomutase alpha subunit: L083_3927; beta-lysine 5,6-aminomutase beta subunit: kamE (L083_3928).
- (3S,5S)-3,5-Diaminohexanoate <=> (S)-5-Amino-3-oxohexanoic acid. (3S,5S)-3,5-Diaminohexanoate + H2O + NAD+ <=> (S)-5-Amino-3-oxohexanoic acid + Ammonia + NADH + H+ (R03349, EC 1.4.1.11). Catalysed by L-erythro-3,5-diaminohexanoate dehydrogenase: L083_3924.
- (S)-5-Amino-3-oxohexanoic acid => Acetoacetate + L-3-Aminobutyryl-CoA. (S)-5-Amino-3-oxohexanoic acid + Acetyl-CoA <=> L-3-Aminobutyryl-CoA + Acetoacetate (R10564, EC 2.3.1.247). Catalysed by 3-keto-5-aminohexanoate cleavage enzyme: L083_7745.
- L-3-Aminobutyryl-CoA => Crotonoyl-CoA. L-3-Aminobutyryl-CoA <=> Crotonoyl-CoA + Ammonia (R03030, EC 4.3.1.14). Catalysed by 3-aminobutyryl-CoA ammonia-lyase: L083_3929.
- D-Lysine <=> (2R,5S)-2,5-Diaminohexanoate (R02852, EC 5.4.3.3). Catalysed by beta-lysine 5,6-aminomutase alpha subunit: L083_3927; beta-lysine 5,6-aminomutase beta subunit: kamE.
- 4-Trimethylammoniobutanal => 4-Trimethylammoniobutanoate. 4-Trimethylammoniobutanal + NAD+ + H2O <=> 4-Trimethylammoniobutanoate + NADH + H+ (R03283, EC 1.2.1.3). Catalysed by aldehyde dehydrogenase (NAD+): L083_7506, L083_7403.

Name of this pathway: Lysine degradation - Actinoplanes sp. N902-109
KEGG pathway actn00310
Class: Metabolism > Amino acid metabolism
